AGORA2 Enterobacter cloacae subsp dissolvens SDM: Nucleotide salvage pathway
Organism: Enterobacter cloacae subsp dissolvens SDM
5 reactions and 7 genes.

reaction | equation | compartment | EC | gene rule | PMID
ADPT: Adenine Phosphoribosyltransferase | Adenine + 5-Phospho-alpha-D-ribose 1-diphosphate => AMP + Diphosphate | cytosol | 2.4.2.7, 2.4.2.8 | A3UG_RS05425 or apt [WP_000127359.1] | -
GUAPRT: Guanine Phosphoribosyltransferase | Guanine + 5-Phospho-alpha-D-ribose 1-diphosphate => GMP + Diphosphate | cytosol | 2.4.2.22, 2.4.2.7, 2.4.2.8 | A3UG_RS03965 or A3UG_RS04650 | -
HXPRT: Hypoxanthine Phosphoribosyltransferase (Hypoxanthine) | Hypoxanthine + 5-Phospho-alpha-D-ribose 1-diphosphate => IMP + Diphosphate | cytosol | 2.4.2.8 | A3UG_RS03965 | -
UCCL: Uracil-5-carboxylate carboxy-lyase | H+ + Uracil 5-carboxylate <=> CO2 + uracil | cytosol | - | A3UG_RS06005 | -
UPPRT: uracil phosphoribosyltransferase | 5-Phospho-alpha-D-ribose 1-diphosphate + uracil => Diphosphate + UMP | cytosol | 2.4.2.9 | (A3UG_RS16915 or upp [WP_003860560.1]) and unknown gene | -